Organism: Homo sapiens
Category: Metabolic

## Description
A triglyceride (TG, triacylglycerol, TAG, or triacylglyceride) is an ester derived from glycerol and three fatty acids. Triglycerides are the main constituents of body fat in humans and other animals, as well as vegetable fat. They are also present in the blood to enable the bidirectional transference of adipose fat and blood glucose from the liver, and are a major component of human skin oils. (Wikipedia) De novo biosynthesis of triglycerides is also known as the phosphatidic acid pathway, and it is mainly associated with the liver and adipose tissue. All membrane-localized enzymes are coloured dark green in the image. First, dihydroxyacetone phosphate (or glycerone phosphate) from glycolysis is used by the cytosolic enzyme glycerol-3-phosphate dehydrogenase [NAD(+)] to synthesize sn-glycerol 3-phosphate. Second, the mitochondrial outer membrane enzyme glycerol-3-phosphate acyltransferase esterifies an acyl-group to the sn-1 position of sn-glycerol 3-phosphate to form 1-acyl-sn-glycerol 3-phosphate (lysophosphatidic acid or LPA). The next three steps are localized to the endoplasmic reticulum membrane. The enzyme 1-acyl-sn-glycerol-3-phosphate acyltransferase converts LPA into phosphatidic acid (1,2-diacyl-sn-glycerol 3-phosphate) by esterifying an acyl-group to the sn-2 position of the glycerol backbone. Next, magnesium-dependent phosphatidate phosphatase catalyzes the conversion of phosphatidic acid into diacylglycerol. Last, the enzyme diacylglycerol O-acyltransferase synthesizes triacylglycerol from diacylglycerol and a fatty acyl-CoA.

## Proteins
Glycerol-3-phosphate acyltransferase 1, mitochondrial (GPAM, Q9HCL2); Glycerol-3-phosphate dehydrogenase [NAD(+)], cytoplasmic (GPD1, P21695); 1-acyl-sn-glycerol-3-phosphate acyltransferase alpha (AGPAT1, Q99943); Diacylglycerol O-acyltransferase 1 (DGAT1, O75907); Phosphatidate phosphatase LPIN1 (LPIN1, Q14693)

## Metabolites
Anteisoheneicosanoyl-CoA; Coenzyme A; DG(a-21:0/i-15:0/0:0); Dihydroxyacetone phosphate; Glycerol 3-phosphate; Hydrogen Ion; Isopentadecanoyl-CoA; LPA(a-21:0/0:0); NAD; NADH; PA(a-21:0/i-15:0); Phosphate; TG(a-21:0/i-15:0/13:0); Tridecanoyl-CoA; Water

## Reactions
1. NADH + Dihydroxyacetone phosphate + Hydrogen Ion => NAD + Glycerol 3-phosphate; catalyst: Glycerol-3-phosphate dehydrogenase [NAD(+)], cytoplasmic (GPD1)
2. Anteisoheneicosanoyl-CoA + Glycerol 3-phosphate => Coenzyme A + LPA(a-21:0/0:0); catalyst: Glycerol-3-phosphate acyltransferase 1, mitochondrial (GPAM)
3. Isopentadecanoyl-CoA + LPA(a-21:0/0:0) => Coenzyme A + PA(a-21:0/i-15:0); catalyst: 1-acyl-sn-glycerol-3-phosphate acyltransferase alpha (AGPAT1)
4. PA(a-21:0/i-15:0) + Water => DG(a-21:0/i-15:0/0:0) + Phosphate; catalyst: Phosphatidate phosphatase LPIN1 (LPIN1)
5. Tridecanoyl-CoA + DG(a-21:0/i-15:0/0:0) => Coenzyme A + TG(a-21:0/i-15:0/13:0); catalyst: Diacylglycerol O-acyltransferase 1 (DGAT1)

## Linked pathways
Glycolysis via Dihydroxyacetone phosphate

## References
PMID 18238778, PMID 21873652, PMID 16214399, PMID 8944226, PMID 24549054, PMID 7772607, PMID 14702039, PMID 17974005

Pathway: De Novo Triacylglycerol Biosynthesis TG(a-21:0/i-15:0/13:0) (SMP0038476, PW039380)